. (ModelSEED/MicrobiomeNotebooks): Biotin metabolism
Organism: an organism or community that the file does not name
7 reactions and 6 genes.
The model file names no subsystems; reactions are grouped by the subsystem or pathway that their identifiers have in BiGG, VMH, KEGG or MetaCyc, so a group may be only a fragment of its pathway.

- ATP + BIOT => PPi + Biotinyl-5-AMP in the cytosol. Biotin:CoA ligase (AMP-forming) (EC 6.2.1.11, 6.3.4.10, 6.3.4.11), encoded by DMFJNH_00475.
- Biotinyl-5-AMP + Apo-[carboxylase] <=> AMP + H+ + Holo-[carboxylase] in the cytosol. Biotinyl-5'-AMP:apo-[carboxylase] ligase (AMP-forming) (EC 6.3.4.10, 6.3.4.11, 6.3.4.15), encoded by DMFJNH_00475.
- L-Alanine + H+ + Pimeloyl-CoA => CoA + CO2 + 8-Amino-7-oxononanoate in the cytosol. 6-Carboxyhexanoyl-CoA:L-alanine C-carboxyhexanoyltransferase (decarboxylating) (EC 2.3.1.47), encoded by DMFJNH_18755 or DMFJNH_21995.
- S-Adenosyl-L-methionine + 8-Amino-7-oxononanoate <=> 7-8-Diaminononanoate + S-Adenosyl-4-methylthio-2-oxobutanoate in the cytosol. S-Adenosyl-L-methionine:8-amino-7-oxononanoate aminotransferase (EC 2.6.1.62), encoded by DMFJNH_21990.
- ATP + CO2 + 7-8-Diaminononanoate => ADP + Phosphate + 3 H+ + Dethiobiotin in the cytosol. 7,8-Diaminononanoate:carbon-dioxide cyclo-ligase (EC 6.3.3.3), encoded by DMFJNH_22010.
- H2O + O-[S-(6-methoxycarbonylhexanoyl)pantetheine-4'-phosphoryl]-L-serine(1-) residue <=> Methanol + 7-Hydroxy-7-oxoheptanoyl-[acyl-carrier protein] in the cytosol. pimelyl-[acyl-carrier protein] methyl ester hydrolase (EC 3.1.1.85), encoded by DMFJNH_22000.
- L-Alanine + H+ + 7-Hydroxy-7-oxoheptanoyl-[acyl-carrier protein] => CO2 + 8-Amino-7-oxononanoate + ACP in the cytosol. RXN-11484 (EC 2.3.1.47), encoded by DMFJNH_18755 or DMFJNH_21995.

Genes: DMFJNH_00475, DMFJNH_21990, DMFJNH_22010, DMFJNH_18755, DMFJNH_21995, DMFJNH_22000